iTY425_fixed (opencobra/m_model_collection): Transport
Organism: an organism or community that the file does not name
125 reactions.
The model file names no subsystems; reactions are grouped by the subsystem or pathway that their identifiers have in BiGG, VMH, KEGG or MetaCyc, so a group may be only a fragment of its pathway.

reaction | equation | compartment | EC | gene rule | PMID
R126 | Tartrate [cytoplasm] + NAD [cytoplasm] <=> HOS [cytoplasm] + NADH [cytoplasm] + Hxt [extracellular] | several | - | - | -
R029 | MK [cytoplasm] + SUCC [cytoplasm] + 2 Hxt [extracellular] <=> FUM [cytoplasm] + MKH2 [cytoplasm] | several | - | - | -
R543 | SUCC [cytoplasm] + FUMxt [extracellular] <=> FUM [cytoplasm] + SUCCxt [extracellular] | several | - | - | -
R539 | CITxt [extracellular] + SUCC [cytoplasm] <=> SUCCxt [extracellular] + CIT [cytoplasm] | several | - | - | -
R540 | CIT [cytoplasm] <=> CITxt [extracellular] + Hxt [extracellular] | several | - | - | -
R136 | PI [cytoplasm] + ADP [cytoplasm] + 4 Hxt [extracellular] <=> ATP [cytoplasm] | several | - | - | -
R290 | 2 RGT [cytoplasm] + NADP [cytoplasm] <=> NADPH [cytoplasm] + Hxt [extracellular] + OGT [cytoplasm] | several | - | - | -
R464 | NADH [cytoplasm] + Hxt [extracellular] + NADP [cytoplasm] => NADPH [cytoplasm] + NAD [cytoplasm] | several | - | - | -
R521 | GL3Pxt [extracellular] + Hxt [extracellular] <=> GL3P [cytoplasm] | several | - | - | -
R523 | Hxt [extracellular] + GLCxt [extracellular] => GLC [cytoplasm] | several | - | - | -
R525 | GLUCxt [extracellular] + Hxt [extracellular] => GLUC [cytoplasm] | several | - | - | -
R529 | MELIxt [extracellular] + Hxt [extracellular] => MELI [cytoplasm] | several | - | - | -
R533 | RMNxt [extracellular] + Hxt [extracellular] <=> RMN [cytoplasm] | several | - | - | -
R536 | XYLxt [extracellular] + Hxt [extracellular] <=> XYL [cytoplasm] | several | - | - | -
R537 | AC [cytoplasm] <=> Hxt [extracellular] + ACxt [extracellular] | several | - | - | -
R541 | ETH [cytoplasm] <=> Hxt [extracellular] + ETHxt [extracellular] | several | - | - | -
R544 | Hxt [extracellular] + FUMxt [extracellular] => FUM [cytoplasm] | several | - | - | -
R545 | LAC [cytoplasm] <=> LACxt [extracellular] + Hxt [extracellular] | several | - | - | -
R546 | LACxt [extracellular] + Hxt [extracellular] => LAC [cytoplasm] | several | - | - | -
R547 | MALxt [extracellular] + Hxt [extracellular] => MAL [cytoplasm] | several | - | - | -
R548 | MAL [cytoplasm] <=> MALxt [extracellular] + Hxt [extracellular] | several | - | - | -
R549 | PYR [cytoplasm] <=> Hxt [extracellular] + PYRxt [extracellular] | several | - | - | -
R550 | SUCC [cytoplasm] <=> SUCCxt [extracellular] + Hxt [extracellular] | several | - | - | -
R551 | SUCCxt [extracellular] + Hxt [extracellular] => SUCC [cytoplasm] | several | - | - | -
R553 | Hxt [extracellular] + DGLYCERATExt [extracellular] => DGLYCERATE [cytoplasm] | several | - | - | -
R555 | GLYCOLATExt [extracellular] + Hxt [extracellular] => GLYCOLATE [cytoplasm] | several | - | - | -
R554 | GLYCOLATExt [extracellular] <=> GLYCOLATE [cytoplasm] | several | - | - | -
R556 | ATP [cytoplasm] + Hxt [extracellular] => PI [cytoplasm] + ADP [cytoplasm] | several | - | - | -
R557 | Hxt [extracellular] + Na [cytoplasm] => Naxt [extracellular] | several | - | - | -
R559 | 2 Hxt [extracellular] + Na [cytoplasm] <=> Naxt [extracellular] | several | - | - | -
R558 | 3 Hxt [extracellular] + 2 Na [cytoplasm] => 2 Naxt [extracellular] | several | - | - | -
R566 | Hxt [extracellular] + PIxt [extracellular] <=> PI [cytoplasm] | several | - | - | -
R567 | PNTOxt [extracellular] + Hxt [extracellular] => PNTO [cytoplasm] | several | - | - | -
R570 | Hxt [extracellular] + SLFxt [extracellular] => SLF [cytoplasm] | several | - | - | -
R573 | ALAxt [extracellular] + Hxt [extracellular] => ALA [cytoplasm] | several | - | - | -
R577 | Hxt [extracellular] + ASPxt [extracellular] => ASP [cytoplasm] | several | - | - | -
R583 | GLUxt [extracellular] + Hxt [extracellular] <=> GLU [cytoplasm] | several | - | - | -
R586 | Hxt [extracellular] + ILExt [extracellular] => ILE [cytoplasm] | several | - | - | -
R588 | ILE [cytoplasm] + Hxt [extracellular] <=> ILExt [extracellular] | several | - | - | -
R587 | ATP [cytoplasm] + ILExt [extracellular] => ILE [cytoplasm] + ADP [cytoplasm] + PI [cytoplasm] | several | - | - | -
R589 | LEUxt [extracellular] + Hxt [extracellular] => LEU [cytoplasm] | several | - | - | -
R591 | LEU [cytoplasm] + Hxt [extracellular] <=> LEUxt [extracellular] | several | - | - | -
R590 | ATP [cytoplasm] + LEUxt [extracellular] => PI [cytoplasm] + LEU [cytoplasm] + ADP [cytoplasm] | several | - | - | -
R593 | LYS [cytoplasm] + Hxt [extracellular] => LYSxt [extracellular] | several | - | - | -
R592 | LYSxt [extracellular] + ATP [cytoplasm] => PI [cytoplasm] + ADP [cytoplasm] + LYS [cytoplasm] | several | - | - | -
R597 | Hxt [extracellular] + PROxt [extracellular] => PRO [cytoplasm] | several | - | - | -
R600 | THR [cytoplasm] + Hxt [extracellular] <=> THRxt [extracellular] | several | - | - | -
R599 | ATP [cytoplasm] + THRxt [extracellular] => PI [cytoplasm] + THR [cytoplasm] + ADP [cytoplasm] | several | - | - | -
R602 | TRPxt [extracellular] + Hxt [extracellular] => TRP [cytoplasm] | several | - | - | -
R604 | TYRxt [extracellular] + Hxt [extracellular] => TYR [cytoplasm] | several | - | - | -
R605 | VALxt [extracellular] + Hxt [extracellular] => VAL [cytoplasm] | several | - | - | -
R607 | VAL [cytoplasm] + Hxt [extracellular] <=> VALxt [extracellular] | several | - | - | -
R606 | VALxt [extracellular] + ATP [cytoplasm] => VAL [cytoplasm] + ADP [cytoplasm] + PI [cytoplasm] | several | - | - | -
R608 | URAxt [extracellular] + Hxt [extracellular] => URA [cytoplasm] | several | - | - | -
R609 | XANxt [extracellular] + Hxt [extracellular] => XAN [cytoplasm] | several | - | - | -
R610 | ADNxt [extracellular] + Hxt [extracellular] => ADN [cytoplasm] | several | - | - | -
R611 | ADNxt [extracellular] + Hxt [extracellular] <=> ADN [cytoplasm] | several | - | - | -
R612 | CYTDxt [extracellular] + Hxt [extracellular] => CYTD [cytoplasm] | several | - | - | -
R613 | CYTDxt [extracellular] + Hxt [extracellular] <=> CYTD [cytoplasm] | several | - | - | -
R614 | DAxt [extracellular] + Hxt [extracellular] => DA [cytoplasm] | several | - | - | -
R615 | DAxt [extracellular] + Hxt [extracellular] <=> DA [cytoplasm] | several | - | - | -
R616 | DCxt [extracellular] + Hxt [extracellular] => DC [cytoplasm] | several | - | - | -
R617 | DCxt [extracellular] + Hxt [extracellular] <=> DC [cytoplasm] | several | - | - | -
R618 | DGxt [extracellular] + Hxt [extracellular] => DG [cytoplasm] | several | - | - | -
R619 | DGxt [extracellular] + Hxt [extracellular] <=> DG [cytoplasm] | several | - | - | -
R620 | Hxt [extracellular] + DINxt [extracellular] => DIN [cytoplasm] | several | - | - | -
R621 | Hxt [extracellular] + DINxt [extracellular] <=> DIN [cytoplasm] | several | - | - | -
R622 | Hxt [extracellular] + DTxt [extracellular] => DT [cytoplasm] | several | - | - | -
R623 | Hxt [extracellular] + DTxt [extracellular] <=> DT [cytoplasm] | several | - | - | -
R624 | Hxt [extracellular] + DUxt [extracellular] => DU [cytoplasm] | several | - | - | -
R625 | Hxt [extracellular] + DUxt [extracellular] <=> DU [cytoplasm] | several | - | - | -
R626 | GSNxt [extracellular] + Hxt [extracellular] => GSN [cytoplasm] | several | - | - | -
R627 | GSNxt [extracellular] + Hxt [extracellular] <=> GSN [cytoplasm] | several | - | - | -
R628 | INSxt [extracellular] + Hxt [extracellular] => INS [cytoplasm] | several | - | - | -
R629 | INSxt [extracellular] + Hxt [extracellular] <=> INS [cytoplasm] | several | - | - | -
R630 | URIxt [extracellular] + Hxt [extracellular] => URI [cytoplasm] | several | - | - | -
R631 | URIxt [extracellular] + Hxt [extracellular] <=> URI [cytoplasm] | several | - | - | -
R632 | XTSINExt [extracellular] + Hxt [extracellular] => XTSINE [cytoplasm] | several | - | - | -
R633 | XTSINExt [extracellular] + Hxt [extracellular] <=> XTSINE [cytoplasm] | several | - | - | -
R132 | 0.5 O2 [cytoplasm] + MKH2 [cytoplasm] => MK [cytoplasm] + 2 Hxt [extracellular] | several | - | - | -
R135 | H2xt [extracellular] + MK [cytoplasm] => MKH2 [cytoplasm] + 2 Hxt [extracellular] | several | - | - | -
R134 | PPi [cytoplasm] => 2 PI [cytoplasm] + Hxt [extracellular] | several | - | - | -
R357 | NADPH [cytoplasm] + O2 [cytoplasm] + HOMOGEN [cytoplasm] => CO2 [cytoplasm] + GTAH [cytoplasm] + Hxt [extracellular] + NADP [cytoplasm] | several | - | - | -
R519 | FRUxt [extracellular] + PEP [cytoplasm] => PYR [cytoplasm] + F1P [cytoplasm] | several | - | - | -
R520 | GLxt [extracellular] <=> GL [cytoplasm] | several | - | - | -
R522 | ATP [cytoplasm] + GLACxt [extracellular] => PI [cytoplasm] + GLAC [cytoplasm] + ADP [cytoplasm] | several | - | - | -
R524 | ATP [cytoplasm] + GLCxt [extracellular] => PI [cytoplasm] + ADP [cytoplasm] + GLC [cytoplasm] | several | - | - | -
R526 | LACTOSExt [extracellular] + ATP [cytoplasm] => PI [cytoplasm] + ADP [cytoplasm] + LACT [cytoplasm] | several | - | - | -
R527 | LARABINOSExt [extracellular] + ATP [cytoplasm] => ADP [cytoplasm] + LARABINOSE [cytoplasm] + PI [cytoplasm] | several | - | - | -
R528 | PEP [cytoplasm] + MANxt [extracellular] => PYR [cytoplasm] + MAN6P [cytoplasm] | several | - | - | -
R530 | MLTxt [extracellular] + ATP [cytoplasm] => PI [cytoplasm] + ADP [cytoplasm] + MLT [cytoplasm] | several | - | - | -
R531 | PEP [cytoplasm] + MNTxt [extracellular] => PYR [cytoplasm] + MNT1P [cytoplasm] | several | - | - | -
R532 | RIBxt [extracellular] + ATP [cytoplasm] => PI [cytoplasm] + RIB [cytoplasm] + ADP [cytoplasm] | several | - | - | -
R534 | PEP [cytoplasm] + SUCxt [extracellular] => PYR [cytoplasm] + SUC6P [cytoplasm] | several | - | - | -
R535 | PEP [cytoplasm] + TRExt [extracellular] => PYR [cytoplasm] + TRE6P [cytoplasm] | several | - | - | -
R542 | Formate [cytoplasm] => FORMATExt [extracellular] | several | - | - | -
R552 | CO2xt [extracellular] <=> CO2 [cytoplasm] | several | - | - | -
R560 | NACxt [extracellular] <=> NAC [cytoplasm] | several | - | - | -
R561 | NH3xt [extracellular] <=> NH3 [cytoplasm] | several | - | - | -
R562 | NO3xt [extracellular] <=> NO3 [cytoplasm] | several | - | - | -
R563 | O2xt [extracellular] <=> O2 [cytoplasm] | several | - | - | -
R564 | OANTIGEN [cytoplasm] + ATP [cytoplasm] => PI [cytoplasm] + ADP [cytoplasm] + OANTIGENxt [extracellular] | several | - | - | -
R568 | PYRDXxt [extracellular] <=> PYRDX [cytoplasm] | several | - | - | -
R569 | ATP [cytoplasm] + SLFxt [extracellular] => SLF [cytoplasm] + PI [cytoplasm] + ADP [cytoplasm] | several | - | - | -
R571 | ATP [cytoplasm] + THIAMINxt [extracellular] => PI [cytoplasm] + THIAMIN [cytoplasm] + ADP [cytoplasm] | several | - | - | -
R572 | ALAxt [extracellular] + ATP [cytoplasm] => PI [cytoplasm] + ADP [cytoplasm] + ALA [cytoplasm] | several | - | - | -
R575 | ATP [cytoplasm] + ASNxt [extracellular] => PI [cytoplasm] + ASN [cytoplasm] + ADP [cytoplasm] | several | - | - | -
R576 | ATP [cytoplasm] + ASPxt [extracellular] => PI [cytoplasm] + ADP [cytoplasm] + ASP [cytoplasm] | several | - | - | -
R578 | CYSxt [extracellular] + ATP [cytoplasm] => PI [cytoplasm] + ADP [cytoplasm] + CYS [cytoplasm] | several | - | - | -
R580 | ATP [cytoplasm] + DGLUxt [extracellular] => DGLU [cytoplasm] + PI [cytoplasm] + ADP [cytoplasm] | several | - | - | -
R581 | GLNxt [extracellular] + ATP [cytoplasm] => GLN [cytoplasm] + PI [cytoplasm] + ADP [cytoplasm] | several | - | - | -
R582 | ATP [cytoplasm] + GLUxt [extracellular] => PI [cytoplasm] + GLU [cytoplasm] + ADP [cytoplasm] | several | - | - | -
R584 | GLYxt [extracellular] + ATP [cytoplasm] => PI [cytoplasm] + ADP [cytoplasm] + GLY [cytoplasm] | several | - | - | -
R585 | ATP [cytoplasm] + HISxt [extracellular] => PI [cytoplasm] + ADP [cytoplasm] + HIS [cytoplasm] | several | - | - | -
R594 | METxt [extracellular] + ATP [cytoplasm] => PI [cytoplasm] + ADP [cytoplasm] + MET [cytoplasm] | several | - | - | -
R595 | PHExt [extracellular] + ATP [cytoplasm] => PHE [cytoplasm] + ADP [cytoplasm] + PI [cytoplasm] | several | - | - | -
R596 | ATP [cytoplasm] + PROxt [extracellular] => PRO [cytoplasm] + PI [cytoplasm] + ADP [cytoplasm] | several | - | - | -
R598 | ATP [cytoplasm] + SERxt [extracellular] => PI [cytoplasm] + SER [cytoplasm] + ADP [cytoplasm] | several | - | - | -
R601 | TRPxt [extracellular] + ATP [cytoplasm] => PI [cytoplasm] + ADP [cytoplasm] + TRP [cytoplasm] | several | - | - | -
R603 | TYRxt [extracellular] + ATP [cytoplasm] => TYR [cytoplasm] + ADP [cytoplasm] + PI [cytoplasm] | several | - | - | -
R426 | PPEPTIDO [cytoplasm] + DALA [cytoplasm] => DALAxt [extracellular] + PEPTIDO [cytoplasm] | several | - | - | -
R579 | DALAxt [extracellular] + ATP [cytoplasm] => PI [cytoplasm] + ADP [cytoplasm] + DALA [cytoplasm] | several | - | - | -
R538 | AKGxt [extracellular] + MALxt [extracellular] => AKG [cytoplasm] + MAL [cytoplasm] | several | - | - | -
R565 | ORNxt [extracellular] + ARG [cytoplasm] <=> ARGxt [extracellular] + ORN [cytoplasm] | several | - | - | -
R574 | ARGxt [extracellular] + ATP [cytoplasm] => PI [cytoplasm] + ADP [cytoplasm] + ARG [cytoplasm] | several | - | - | -